Model Exported from COBRA Toolbox (LucaKristinas/msc-thesis-metabolism-to-ecology): Exchange
Organism: an organism or community that the file does not name
54 reactions.

Boundary reactions, extracellular, leaves the system: L-Arginine; L-Tyrosine; Shikimate; H2O; H+; CO2; Acetate; Ethanol; Acetaldehyde; L-Lactate; Succinate; Formate; Hypoxanthine.

Boundary reactions, extracellular, both ways: Biotin; 4-Aminobenzoate; Nicotinamide; Nicotinate.

Boundary reactions, cytosol, both ways: acyl carrier protein.

Boundary reactions, cytosol, leaves the system: (2R,4S)-2-methyl-2,3,3,4-tetrahydroxytetrahydrofuran; Glycolaldehyde; Tetrahydropteroyltri-L-glutamate; Uracil.

Boundary reactions, extracellular, enters the system: L-Arabinose; Calcium; Cob(I)alamin; Chloride; Co2+; Cu2+; L-Cysteine; Fe2+; Fe3+; Folate; D-Fructose; alpha-D-Glucose; L-Isoleucine; potassium; L-Leucine; L-Methionine; magnesium; Mn2+; molybdate; Menaquinone 4; Ammonium; L-Phenylalanine; Phosphate; L-Proline; Pantethine; Riboflavin; Sucrose; Thiamin; L-Threonine; L-Tryptophan; L-Valine; zinc.